One subsystem of 1254.353 (emmamglass/ProbioticsAndWomensHealth), a genome-scale metabolic model of Pediococcus acidilactici: 12 reactions and 9 genes.
The model file names no subsystems; reactions are grouped by the subsystem or pathway that their identifiers have in BiGG, VMH, KEGG or MetaCyc, so a group may be only a fragment of its pathway.
The model names genes by KEGG entries, such as paci:A4V11_07925. These are probably homologs, not this organism's own genes.

reaction | equation | compartment | EC | gene rule | PMID
Cdp-Me Kinase | 4--cytidine5-diphospho-2-C-methyl-D-erythritol + ATP <-> 2-phospho-4--cytidine5-diphospho-2-C-methyl-D-erythritol + ADP + H+ | cytosol | 2.7.1.148 | paci:A4V11_07925 | -
Atp:(R)-5-Phosphomevalonate Phosphotransferase | 5-phosphomevalonate + ATP + H+ <-> ADP + 5-diphosphomevalonate | cytosol | 2.7.4.2 | paci:A4V11_01550 | -
Atp:(R)-5-Diphosphomevalonate Carboxy-Lyase (Adding Atp; Isopentenyl-Diphosphate-Forming) | 5-diphosphomevalonate + ATP -> Isopentenyldiphosphate + ADP + Phosphate + CO2 | cytosol | 4.1.1.33 | paci:A4V11_01555 | -
Di-Trans,Poly-Cis-Decaprenyl-Diphosphate:Isopentenyl-Diphosphate | 7 Isopentenyldiphosphate + trans,trans,cis-Geranylgeranyl diphosphate -> Bactoprenyl diphosphate + 7 PPi + 7 H+ | cytosol | 2.5.1.31 | paci:A4V11_01345 | -
(2E,6E)-farnesyl diphosphate synthase | Geranyldiphosphate + Isopentenyldiphosphate -> Farnesyldiphosphate + PPi + H+ | cytosol | 2.5.1.10 | paci:A4V11_01025 | -
Trans,Trans-Farnesyl-Diphosphate:Isopentenyl-Diphosphate Farnesyltranstransferase | Isopentenyldiphosphate + Farnesyldiphosphate -> Geranylgeranyl diphosphate + PPi + H+ | cytosol | 2.5.1.29 | paci:A4V11_01025 | -
(2E,6E)-farnesyl diphosphate synthetase | Isopentenyldiphosphate + DMAPP -> PPi + H+ + Geranyldiphosphate | cytosol | 2.5.1.1 | paci:A4V11_01025 | -
Isopentenylpyrophosphate Isomerase | Isopentenyldiphosphate <-> DMAPP | cytosol | 5.3.3.2 | paci:A4V11_01545 | -
Hydroxymethylglutaryl-Coa Reductase | Mevalonic acid + 2 NAD + CoA <-> 2 NADH + 2 H+ + HMG-CoA | cytosol | 1.1.1.88 | paci:A4V11_07875 | -
(E)-4-hydroxy-3-methylbut-2-en-1-yl-diphosphate:oxidized ferredoxin | 2-C-methyl-D-erythritol2-4-cyclodiphosphate + 2 Reducedferredoxin + 2 H+ <-> 2 Oxidizedferredoxin + H2O + 1-Hydroxy-2-methyl-2-butenyl 4-diphosphate | cytosol | 1.17.7.1 | azz:DEW08_08080 | -
(E)-4-hydroxy-3-methylbut-2-en-1-yl diphosphate reductase | 1-Hydroxy-2-methyl-2-butenyl 4-diphosphate + NADH + H+ -> DMAPP + H2O + NAD | cytosol | 1.17.1.2 | mtho:MOTHE_c13140 | -
(E)-4-hydroxy-3-methylbut-2-en-1-yl diphosphate reductase | NADPH + H+ + 1-Hydroxy-2-methyl-2-butenyl 4-diphosphate -> H2O + NADP + Isopentenyldiphosphate | cytosol | 1.17.1.2 | mtho:MOTHE_c13140 | -

Genes: paci:A4V11_01345, paci:A4V11_01555, mtho:MOTHE_c13140, paci:A4V11_07925, paci:A4V11_01550, paci:A4V11_01025, paci:A4V11_07875, azz:DEW08_08080, paci:A4V11_01545

Subsystem: Terpenoid backbone biosynthesis